SRR9274780.asm1 (Gibbons-Lab/2021_microbiome_course_data): Transport of unknown mechanism
Organism: an organism or community that the file does not name
5 reactions and 1 gene.
The model file names no subsystems; reactions are grouped by the subsystem or pathway that their identifiers have in BiGG, VMH, KEGG or MetaCyc, so a group may be only a fragment of its pathway.

1. Release of biotin across the basolatral membrane (BTNTe)
   Biotin [cytosol] <-> Biotin [extracellular space]

2. DHPt
   4,5-dihydroxy-2,3-pentanedione [cytosol] -> 4,5-dihydroxy-2,3-pentanedione [extracellular space]

3. HAMt
   Hydroxylamine [extracellular space] -> Hydroxylamine [cytosol]

4. IBTOLt
   Isobutanol [cytosol] -> Isobutanol [extracellular space]

5. Inorganic phosphate exchange, diffusion (PIt)
   Phosphate [cytosol] -> Phosphate [extracellular space]
   Genes: k141_109_91